Pathway: Metabolic pathways - Klebsiella sp. MPUS7 (part 1 of 8)
KEGG pathway klp01100
Organism: Klebsiella sp. MPUS7 (Prokaryotes > Bacteria > Enterobacteria > Klebsiella)
Genes are placed on KEGG's reference pathway by orthology. The organism may not use every step.
Only part of this genome's gene assignments is listed here.
Class: Pathway map

## Fatty acid biosynthesis, elongation (module M00083, complete in this genome)
Step 1: Acetyl-[acyl-carrier protein] + Malonyl-[acyl-carrier protein] <=> Acetoacetyl-[acp]. Acetyl-[acyl-carrier protein] + Malonyl-[acyl-carrier protein] <=> Acetoacetyl-[acp] + CO2 + Acyl-carrier protein (R04355, EC 2.3.1.41). Catalysed by 3-oxoacyl-[acyl-carrier-protein] synthase I: fabB (GUC22_07220).
Step 2: Acetoacetyl-[acp] <=> (3R)-3-Hydroxybutanoyl-[acyl-carrier protein]. (3R)-3-Hydroxybutanoyl-[acyl-carrier protein] + NADP+ <=> Acetoacetyl-[acp] + NADPH + H+ (R04533, EC 1.1.1.100). Catalysed by 3-oxoacyl-[acyl-carrier protein] reductase: GUC22_12640.
Step 3: (3R)-3-Hydroxybutanoyl-[acyl-carrier protein] <=> But-2-enoyl-[acyl-carrier protein]. (3R)-3-Hydroxybutanoyl-[acyl-carrier protein] <=> But-2-enoyl-[acyl-carrier protein] + H2O (R04428, EC 4.2.1.59). Catalysed by 3-hydroxyacyl-[acyl-carrier protein] dehydratase / trans-2-decenoyl-[acyl-carrier protein] isomerase: fabA (GUC22_17315); 3-hydroxyacyl-[acyl-carrier-protein] dehydratase: fabZ (GUC22_21975).
Step 4: But-2-enoyl-[acyl-carrier protein] <=> Butyryl-[acp]. Butyryl-[acp] + NAD+ <=> But-2-enoyl-[acyl-carrier protein] + NADH + H+ (R04429, EC 1.3.1.9). Catalysed by enoyl-[acyl-carrier protein] reductase I: fabI (GUC22_15060). Alternatively: Butyryl-[acp] + NADP+ <=> But-2-enoyl-[acyl-carrier protein] + NADPH + H+ (R04430, EC 1.3.1.10). Catalysed by enoyl-[acyl-carrier protein] reductase I: fabI.
Step 5: Butyryl-[acp] + Malonyl-[acyl-carrier protein] <=> 3-Oxohexanoyl-[acp]. Butyryl-[acp] + Malonyl-[acyl-carrier protein] <=> 3-Oxohexanoyl-[acp] + CO2 + Acyl-carrier protein (R04952, EC 2.3.1.41). Catalysed by 3-oxoacyl-[acyl-carrier-protein] synthase I: fabB.
Step 6: 3-Oxohexanoyl-[acp] <=> (3R)-3-Hydroxyhexanoyl-[acyl-carrier protein]. (3R)-3-Hydroxyhexanoyl-[acyl-carrier protein] + NADP+ <=> 3-Oxohexanoyl-[acp] + NADPH + H+ (R04953, EC 1.1.1.100). Catalysed by 3-oxoacyl-[acyl-carrier protein] reductase: GUC22_12640.
Step 7: (3R)-3-Hydroxyhexanoyl-[acyl-carrier protein] <=> trans-Hex-2-enoyl-[acp]. (3R)-3-Hydroxyhexanoyl-[acyl-carrier protein] <=> trans-Hex-2-enoyl-[acp] + H2O (R04954, EC 4.2.1.59). Catalysed by 3-hydroxyacyl-[acyl-carrier protein] dehydratase / trans-2-decenoyl-[acyl-carrier protein] isomerase: fabA; 3-hydroxyacyl-[acyl-carrier-protein] dehydratase: fabZ.
Step 8: trans-Hex-2-enoyl-[acp] <=> Hexanoyl-[acp]. Hexanoyl-[acp] + NAD+ <=> trans-Hex-2-enoyl-[acp] + NADH + H+ (R04955, EC 1.3.1.9). Catalysed by enoyl-[acyl-carrier protein] reductase I: fabI. Alternatively: Hexanoyl-[acp] + NADP+ <=> trans-Hex-2-enoyl-[acp] + NADPH + H+ (R04956, EC 1.3.1.10). Catalysed by enoyl-[acyl-carrier protein] reductase I: fabI.
Step 9: Hexanoyl-[acp] + Malonyl-[acyl-carrier protein] <=> 3-Oxooctanoyl-[acp]. Hexanoyl-[acp] + Malonyl-[acyl-carrier protein] <=> 3-Oxooctanoyl-[acp] + CO2 + Acyl-carrier protein (R04957, EC 2.3.1.41). Catalysed by 3-oxoacyl-[acyl-carrier-protein] synthase I: fabB.
Step 10: 3-Oxooctanoyl-[acp] <=> (3R)-3-Hydroxyoctanoyl-[acyl-carrier protein]. (3R)-3-Hydroxyoctanoyl-[acyl-carrier protein] + NADP+ <=> 3-Oxooctanoyl-[acp] + NADPH + H+ (R04536, EC 1.1.1.100). Catalysed by 3-oxoacyl-[acyl-carrier protein] reductase: GUC22_12640.
Step 11: (3R)-3-Hydroxyoctanoyl-[acyl-carrier protein] <=> trans-Oct-2-enoyl-[acp]. (3R)-3-Hydroxyoctanoyl-[acyl-carrier protein] <=> trans-Oct-2-enoyl-[acp] + H2O (R04537, EC 4.2.1.59). Catalysed by 3-hydroxyacyl-[acyl-carrier protein] dehydratase / trans-2-decenoyl-[acyl-carrier protein] isomerase: fabA; 3-hydroxyacyl-[acyl-carrier-protein] dehydratase: fabZ.
Step 12: trans-Oct-2-enoyl-[acp] <=> Octanoyl-[acp]. Octanoyl-[acp] + NAD+ <=> trans-Oct-2-enoyl-[acp] + NADH + H+ (R04958, EC 1.3.1.9). Catalysed by enoyl-[acyl-carrier protein] reductase I: fabI. Alternatively: Octanoyl-[acp] + NADP+ <=> trans-Oct-2-enoyl-[acp] + NADPH + H+ (R04959, EC 1.3.1.10). Catalysed by enoyl-[acyl-carrier protein] reductase I: fabI.
Step 13: Octanoyl-[acp] + Malonyl-[acyl-carrier protein] <=> 3-Oxodecanoyl-[acp]. Octanoyl-[acp] + Malonyl-[acyl-carrier protein] <=> 3-Oxodecanoyl-[acp] + CO2 + Acyl-carrier protein (R04960, EC 2.3.1.41). Catalysed by 3-oxoacyl-[acyl-carrier-protein] synthase I: fabB.
Step 14: 3-Oxodecanoyl-[acp] <=> (3R)-3-Hydroxydecanoyl-[acyl-carrier protein]. (3R)-3-Hydroxydecanoyl-[acyl-carrier protein] + NADP+ <=> 3-Oxodecanoyl-[acp] + NADPH (R04534, EC 1.1.1.100). Catalysed by 3-oxoacyl-[acyl-carrier protein] reductase: GUC22_12640.
Step 15: (3R)-3-Hydroxydecanoyl-[acyl-carrier protein] <=> trans-Dec-2-enoyl-[acp]. (3R)-3-Hydroxydecanoyl-[acyl-carrier protein] <=> trans-Dec-2-enoyl-[acp] + H2O (R04535, EC 4.2.1.59). Catalysed by 3-hydroxyacyl-[acyl-carrier protein] dehydratase / trans-2-decenoyl-[acyl-carrier protein] isomerase: fabA; 3-hydroxyacyl-[acyl-carrier-protein] dehydratase: fabZ.
Step 16: trans-Dec-2-enoyl-[acp] <=> Decanoyl-[acp]. Decanoyl-[acp] + NAD+ <=> trans-Dec-2-enoyl-[acp] + NADH + H+ (R04961, EC 1.3.1.9). Catalysed by enoyl-[acyl-carrier protein] reductase I: fabI. Alternatively: Decanoyl-[acp] + NADP+ <=> trans-Dec-2-enoyl-[acp] + NADPH + H+ (R04962, EC 1.3.1.10). Catalysed by enoyl-[acyl-carrier protein] reductase I: fabI.
Step 17: Decanoyl-[acp] + Malonyl-[acyl-carrier protein] <=> 3-Oxododecanoyl-[acp]. Decanoyl-[acp] + Malonyl-[acyl-carrier protein] <=> 3-Oxododecanoyl-[acp] + CO2 + Acyl-carrier protein (R04963, EC 2.3.1.41). Catalysed by 3-oxoacyl-[acyl-carrier-protein] synthase I: fabB.
Step 18: 3-Oxododecanoyl-[acp] <=> (3R)-3-Hydroxydodecanoyl-[acyl-carrier protein]. (3R)-3-Hydroxydodecanoyl-[acyl-carrier protein] + NADP+ <=> 3-Oxododecanoyl-[acp] + NADPH + H+ (R04964, EC 1.1.1.100). Catalysed by 3-oxoacyl-[acyl-carrier protein] reductase: GUC22_12640.
Step 19: (3R)-3-Hydroxydodecanoyl-[acyl-carrier protein] <=> trans-Dodec-2-enoyl-[acp]. (3R)-3-Hydroxydodecanoyl-[acyl-carrier protein] <=> trans-Dodec-2-enoyl-[acp] + H2O (R04965, EC 4.2.1.59). Catalysed by 3-hydroxyacyl-[acyl-carrier protein] dehydratase / trans-2-decenoyl-[acyl-carrier protein] isomerase: fabA; 3-hydroxyacyl-[acyl-carrier-protein] dehydratase: fabZ.
Step 20: trans-Dodec-2-enoyl-[acp] <=> Dodecanoyl-[acyl-carrier protein]. Dodecanoyl-[acyl-carrier protein] + NAD+ <=> trans-Dodec-2-enoyl-[acp] + NADH + H+ (R04724, EC 1.3.1.9). Catalysed by enoyl-[acyl-carrier protein] reductase I: fabI. Alternatively: Dodecanoyl-[acyl-carrier protein] + NADP+ <=> trans-Dodec-2-enoyl-[acp] + NADPH + H+ (R04725, EC 1.3.1.10). Catalysed by enoyl-[acyl-carrier protein] reductase I: fabI.
Step 21: Dodecanoyl-[acyl-carrier protein] + Malonyl-[acyl-carrier protein] <=> 3-Oxotetradecanoyl-[acp]. Dodecanoyl-[acyl-carrier protein] + Malonyl-[acyl-carrier protein] <=> 3-Oxotetradecanoyl-[acp] + CO2 + Acyl-carrier protein (R04726, EC 2.3.1.41). Catalysed by 3-oxoacyl-[acyl-carrier-protein] synthase I: fabB.
Step 22: 3-Oxotetradecanoyl-[acp] <=> (3R)-3-Hydroxytetradecanoyl-[acyl-carrier protein]. (3R)-3-Hydroxytetradecanoyl-[acyl-carrier protein] + NADP+ <=> 3-Oxotetradecanoyl-[acp] + NADPH + H+ (R04566, EC 1.1.1.100). Catalysed by 3-oxoacyl-[acyl-carrier protein] reductase: GUC22_12640.
Step 23: (3R)-3-Hydroxytetradecanoyl-[acyl-carrier protein] <=> trans-Tetradec-2-enoyl-[acp]. (3R)-3-Hydroxytetradecanoyl-[acyl-carrier protein] <=> trans-Tetradec-2-enoyl-[acp] + H2O (R04568, EC 4.2.1.59). Catalysed by 3-hydroxyacyl-[acyl-carrier protein] dehydratase / trans-2-decenoyl-[acyl-carrier protein] isomerase: fabA; 3-hydroxyacyl-[acyl-carrier-protein] dehydratase: fabZ.
Step 24: trans-Tetradec-2-enoyl-[acp] <=> Tetradecanoyl-[acp]. Tetradecanoyl-[acp] + NAD+ <=> trans-Tetradec-2-enoyl-[acp] + NADH + H+ (R04966, EC 1.3.1.9). Catalysed by enoyl-[acyl-carrier protein] reductase I: fabI. Alternatively: Tetradecanoyl-[acp] + NADP+ <=> trans-Tetradec-2-enoyl-[acp] + NADPH + H+ (R04967, EC 1.3.1.10). Catalysed by enoyl-[acyl-carrier protein] reductase I: fabI.
Step 25: Tetradecanoyl-[acp] + Malonyl-[acyl-carrier protein] <=> 3-Oxohexadecanoyl-[acp]. Tetradecanoyl-[acp] + Malonyl-[acyl-carrier protein] <=> 3-Oxohexadecanoyl-[acp] + CO2 + Acyl-carrier protein (R04968, EC 2.3.1.41). Catalysed by 3-oxoacyl-[acyl-carrier-protein] synthase I: fabB.
Step 26: 3-Oxohexadecanoyl-[acp] <=> (3R)-3-Hydroxypalmitoyl-[acyl-carrier protein]. (3R)-3-Hydroxypalmitoyl-[acyl-carrier protein] + NADP+ <=> 3-Oxohexadecanoyl-[acp] + NADPH + H+ (R04543, EC 1.1.1.100). Catalysed by 3-oxoacyl-[acyl-carrier protein] reductase: GUC22_12640.
Step 27: (3R)-3-Hydroxypalmitoyl-[acyl-carrier protein] <=> trans-Hexadec-2-enoyl-[acp]. (3R)-3-Hydroxypalmitoyl-[acyl-carrier protein] <=> trans-Hexadec-2-enoyl-[acp] + H2O (R04544, EC 4.2.1.59). Catalysed by 3-hydroxyacyl-[acyl-carrier protein] dehydratase / trans-2-decenoyl-[acyl-carrier protein] isomerase: fabA; 3-hydroxyacyl-[acyl-carrier-protein] dehydratase: fabZ.
Step 28: trans-Hexadec-2-enoyl-[acp] <=> Hexadecanoyl-[acp]. Hexadecanoyl-[acp] + NAD+ <=> trans-Hexadec-2-enoyl-[acp] + NADH + H+ (R04969, EC 1.3.1.9). Catalysed by enoyl-[acyl-carrier protein] reductase I: fabI. Alternatively: Hexadecanoyl-[acp] + NADP+ <=> trans-Hexadec-2-enoyl-[acp] + NADPH + H+ (R04970, EC 1.3.1.10). Catalysed by enoyl-[acyl-carrier protein] reductase I: fabI.

## beta-Oxidation (module M00087, complete in this genome)
Step 1: Palmitoyl-CoA <=> trans-Hexadec-2-enoyl-CoA. Palmitoyl-CoA + FAD <=> trans-Hexadec-2-enoyl-CoA + FADH2 (R01279, EC 1.3.99.-). Catalysed by acyl-CoA dehydrogenase: GUC22_21780.
Step 2: trans-Hexadec-2-enoyl-CoA <=> (S)-3-Hydroxyhexadecanoyl-CoA. (S)-3-Hydroxyhexadecanoyl-CoA <=> trans-Hexadec-2-enoyl-CoA + H2O (R04738, EC 4.2.1.17). Catalysed by 3-hydroxyacyl-CoA dehydrogenase / enoyl-CoA hydratase / 3-hydroxybutyryl-CoA epimerase: fadJ (GUC22_07170); 3-hydroxyacyl-CoA dehydrogenase / enoyl-CoA hydratase / 3-hydroxybutyryl-CoA epimerase / enoyl-CoA isomerase: fadB (GUC22_25850).
Step 3: (S)-3-Hydroxyhexadecanoyl-CoA <=> 3-Oxopalmitoyl-CoA. (S)-3-Hydroxyhexadecanoyl-CoA + NAD+ <=> 3-Oxopalmitoyl-CoA + NADH + H+ (R04737, EC 1.1.1.35). Catalysed by 3-hydroxyacyl-CoA dehydrogenase / enoyl-CoA hydratase / 3-hydroxybutyryl-CoA epimerase: fadJ; 3-hydroxyacyl-CoA dehydrogenase / enoyl-CoA hydratase / 3-hydroxybutyryl-CoA epimerase / enoyl-CoA isomerase: fadB.
Step 4: 3-Oxopalmitoyl-CoA <=> Tetradecanoyl-CoA + Acetyl-CoA. Tetradecanoyl-CoA + Acetyl-CoA <=> CoA + 3-Oxopalmitoyl-CoA (R03991, EC 2.3.1.16). Catalysed by acetyl-CoA acyltransferase: fadI (GUC22_07165), fadA (GUC22_25855).
Step 5: Tetradecanoyl-CoA <=> trans-Tetradec-2-enoyl-CoA. Tetradecanoyl-CoA + FAD <=> trans-Tetradec-2-enoyl-CoA + FADH2 (R03990, EC 1.3.99.-). Catalysed by acyl-CoA dehydrogenase: GUC22_21780.
Step 6: trans-Tetradec-2-enoyl-CoA <=> (S)-3-Hydroxytetradecanoyl-CoA. (S)-3-Hydroxytetradecanoyl-CoA <=> trans-Tetradec-2-enoyl-CoA + H2O (R04740, EC 4.2.1.17). Catalysed by 3-hydroxyacyl-CoA dehydrogenase / enoyl-CoA hydratase / 3-hydroxybutyryl-CoA epimerase: fadJ; 3-hydroxyacyl-CoA dehydrogenase / enoyl-CoA hydratase / 3-hydroxybutyryl-CoA epimerase / enoyl-CoA isomerase: fadB.
Step 7: (S)-3-Hydroxytetradecanoyl-CoA <=> 3-Oxotetradecanoyl-CoA. (S)-3-Hydroxytetradecanoyl-CoA + NAD+ <=> 3-Oxotetradecanoyl-CoA + NADH (R04739, EC 1.1.1.35). Catalysed by 3-hydroxyacyl-CoA dehydrogenase / enoyl-CoA hydratase / 3-hydroxybutyryl-CoA epimerase: fadJ; 3-hydroxyacyl-CoA dehydrogenase / enoyl-CoA hydratase / 3-hydroxybutyryl-CoA epimerase / enoyl-CoA isomerase: fadB.
Step 8: 3-Oxotetradecanoyl-CoA <=> Lauroyl-CoA + Acetyl-CoA. Lauroyl-CoA + Acetyl-CoA <=> CoA + 3-Oxotetradecanoyl-CoA (R03858, EC 2.3.1.16). Catalysed by acetyl-CoA acyltransferase: fadI, fadA.
Step 9: Lauroyl-CoA <=> 2-trans-Dodecenoyl-CoA. Lauroyl-CoA + FAD <=> 2-trans-Dodecenoyl-CoA + FADH2 (R03857, EC 1.3.99.-). Catalysed by acyl-CoA dehydrogenase: GUC22_21780.
Step 10: 2-trans-Dodecenoyl-CoA <=> (S)-3-Hydroxydodecanoyl-CoA. (S)-3-Hydroxydodecanoyl-CoA <=> 2-trans-Dodecenoyl-CoA + H2O (R04170, EC 4.2.1.17). Catalysed by 3-hydroxyacyl-CoA dehydrogenase / enoyl-CoA hydratase / 3-hydroxybutyryl-CoA epimerase: fadJ; 3-hydroxyacyl-CoA dehydrogenase / enoyl-CoA hydratase / 3-hydroxybutyryl-CoA epimerase / enoyl-CoA isomerase: fadB.
Step 11: (S)-3-Hydroxydodecanoyl-CoA <=> 3-Oxododecanoyl-CoA. (S)-3-Hydroxydodecanoyl-CoA + NAD+ <=> 3-Oxododecanoyl-CoA + NADH + H+ (R04741, EC 1.1.1.35). Catalysed by 3-hydroxyacyl-CoA dehydrogenase / enoyl-CoA hydratase / 3-hydroxybutyryl-CoA epimerase: fadJ; 3-hydroxyacyl-CoA dehydrogenase / enoyl-CoA hydratase / 3-hydroxybutyryl-CoA epimerase / enoyl-CoA isomerase: fadB.
Step 12: 3-Oxododecanoyl-CoA <=> Decanoyl-CoA + Acetyl-CoA. Decanoyl-CoA + Acetyl-CoA <=> CoA + 3-Oxododecanoyl-CoA (R04742, EC 2.3.1.16). Catalysed by acetyl-CoA acyltransferase: fadI, fadA.
Step 13: Decanoyl-CoA <=> trans-Dec-2-enoyl-CoA. Decanoyl-CoA + FAD <=> trans-Dec-2-enoyl-CoA + FADH2 (R04754, EC 1.3.99.-). Catalysed by acyl-CoA dehydrogenase: GUC22_21780.
Step 14: trans-Dec-2-enoyl-CoA <=> (S)-Hydroxydecanoyl-CoA. (S)-Hydroxydecanoyl-CoA <=> trans-Dec-2-enoyl-CoA + H2O (R04744, EC 4.2.1.17). Catalysed by 3-hydroxyacyl-CoA dehydrogenase / enoyl-CoA hydratase / 3-hydroxybutyryl-CoA epimerase: fadJ; 3-hydroxyacyl-CoA dehydrogenase / enoyl-CoA hydratase / 3-hydroxybutyryl-CoA epimerase / enoyl-CoA isomerase: fadB.
Step 15: (S)-Hydroxydecanoyl-CoA <=> 3-Oxodecanoyl-CoA. Reaction R04743.
Step 16: 3-Oxodecanoyl-CoA <=> Octanoyl-CoA + Acetyl-CoA. Octanoyl-CoA + Acetyl-CoA <=> CoA + 3-Oxodecanoyl-CoA (R03778, EC 2.3.1.16). Catalysed by acetyl-CoA acyltransferase: fadI, fadA.
Step 17: Octanoyl-CoA <=> trans-Oct-2-enoyl-CoA. Octanoyl-CoA + FAD <=> trans-Oct-2-enoyl-CoA + FADH2 (R03777, EC 1.3.99.-). Catalysed by acyl-CoA dehydrogenase: GUC22_21780.
Step 18: trans-Oct-2-enoyl-CoA <=> (S)-3-Hydroxyoctanoyl-CoA. (S)-3-Hydroxyoctanoyl-CoA <=> trans-Oct-2-enoyl-CoA + H2O (R04746, EC 4.2.1.17). Catalysed by 3-hydroxyacyl-CoA dehydrogenase / enoyl-CoA hydratase / 3-hydroxybutyryl-CoA epimerase: fadJ; 3-hydroxyacyl-CoA dehydrogenase / enoyl-CoA hydratase / 3-hydroxybutyryl-CoA epimerase / enoyl-CoA isomerase: fadB.
Step 19: (S)-3-Hydroxyoctanoyl-CoA <=> 3-Oxooctanoyl-CoA. (S)-3-Hydroxyoctanoyl-CoA + NAD+ <=> 3-Oxooctanoyl-CoA + NADH + H+ (R04745, EC 1.1.1.35). Catalysed by 3-hydroxyacyl-CoA dehydrogenase / enoyl-CoA hydratase / 3-hydroxybutyryl-CoA epimerase: fadJ; 3-hydroxyacyl-CoA dehydrogenase / enoyl-CoA hydratase / 3-hydroxybutyryl-CoA epimerase / enoyl-CoA isomerase: fadB.
Step 20: 3-Oxooctanoyl-CoA <=> Hexanoyl-CoA + Acetyl-CoA. Hexanoyl-CoA + Acetyl-CoA <=> CoA + 3-Oxooctanoyl-CoA (R04747, EC 2.3.1.16). Catalysed by acetyl-CoA acyltransferase: fadI, fadA.
Step 21: Hexanoyl-CoA <=> trans-Hex-2-enoyl-CoA. Hexanoyl-CoA + FAD <=> trans-Hex-2-enoyl-CoA + FADH2 (R04751, EC 1.3.99.-). Catalysed by acyl-CoA dehydrogenase: GUC22_21780.
Step 22: trans-Hex-2-enoyl-CoA <=> (S)-Hydroxyhexanoyl-CoA. (S)-Hydroxyhexanoyl-CoA <=> trans-Hex-2-enoyl-CoA + H2O (R04749, EC 4.2.1.17). Catalysed by 3-hydroxyacyl-CoA dehydrogenase / enoyl-CoA hydratase / 3-hydroxybutyryl-CoA epimerase: fadJ; 3-hydroxyacyl-CoA dehydrogenase / enoyl-CoA hydratase / 3-hydroxybutyryl-CoA epimerase / enoyl-CoA isomerase: fadB.
Step 23: (S)-Hydroxyhexanoyl-CoA <=> 3-Oxohexanoyl-CoA. (S)-Hydroxyhexanoyl-CoA + NAD+ <=> 3-Oxohexanoyl-CoA + NADH + H+ (R04748, EC 1.1.1.35). Catalysed by 3-hydroxyacyl-CoA dehydrogenase / enoyl-CoA hydratase / 3-hydroxybutyryl-CoA epimerase: fadJ; 3-hydroxyacyl-CoA dehydrogenase / enoyl-CoA hydratase / 3-hydroxybutyryl-CoA epimerase / enoyl-CoA isomerase: fadB.
Step 24: 3-Oxohexanoyl-CoA <=> Butanoyl-CoA + Acetyl-CoA. Acetyl-CoA + Butanoyl-CoA <=> CoA + 3-Oxohexanoyl-CoA (R01177, EC 2.3.1.16). Catalysed by acetyl-CoA acyltransferase: fadI, fadA.
Step 25: Butanoyl-CoA <=> Crotonoyl-CoA. Butanoyl-CoA + FAD <=> FADH2 + Crotonoyl-CoA (R01175, EC 1.3.99.-). Catalysed by acyl-CoA dehydrogenase: GUC22_21780.
Step 26: Crotonoyl-CoA <=> (S)-3-Hydroxybutanoyl-CoA. (S)-3-Hydroxybutanoyl-CoA <=> Crotonoyl-CoA + H2O (R03026, EC 4.2.1.17). Catalysed by 3-hydroxyacyl-CoA dehydrogenase / enoyl-CoA hydratase / 3-hydroxybutyryl-CoA epimerase: fadJ; 3-hydroxyacyl-CoA dehydrogenase / enoyl-CoA hydratase / 3-hydroxybutyryl-CoA epimerase / enoyl-CoA isomerase: fadB.
Step 27: (S)-3-Hydroxybutanoyl-CoA <=> Acetoacetyl-CoA. (S)-3-Hydroxybutanoyl-CoA + NAD+ <=> Acetoacetyl-CoA + NADH + H+ (R01975, EC 1.1.1.35). Catalysed by 3-hydroxyacyl-CoA dehydrogenase / enoyl-CoA hydratase / 3-hydroxybutyryl-CoA epimerase: fadJ; 3-hydroxyacyl-CoA dehydrogenase / enoyl-CoA hydratase / 3-hydroxybutyryl-CoA epimerase / enoyl-CoA isomerase: fadB.
Step 28: Acetoacetyl-CoA <=> Acetyl-CoA. 2 Acetyl-CoA <=> CoA + Acetoacetyl-CoA (R00238, EC 2.3.1.16). Catalysed by acetyl-CoA acyltransferase: fadI, fadA.

## Tetrahydrofolate biosynthesis, GTP => THF (module M00126, complete in this genome)
Step 1: GTP <=> Formamidopyrimidine nucleoside triphosphate. GTP + H2O <=> Formamidopyrimidine nucleoside triphosphate (R00428, EC 3.5.4.16). Catalysed by GTP cyclohydrolase IA: folE (GUC22_07945).
Step 2: Formamidopyrimidine nucleoside triphosphate <=> 2,5-Diaminopyrimidine nucleoside triphosphate. Formamidopyrimidine nucleoside triphosphate + H2O <=> 2,5-Diaminopyrimidine nucleoside triphosphate + Formate (R05046, EC 3.5.4.16). Catalysed by GTP cyclohydrolase IA: folE.
Step 3: 2,5-Diaminopyrimidine nucleoside triphosphate <=> 2,5-Diamino-6-(5'-triphosphoryl-3',4'-trihydroxy-2'-oxopentyl)-amino-4-oxopyrimidine (R05048, EC 3.5.4.16). Catalysed by GTP cyclohydrolase IA: folE.
Step 4: 2,5-Diamino-6-(5'-triphosphoryl-3',4'-trihydroxy-2'-oxopentyl)-amino-4-oxopyrimidine <=> 7,8-Dihydroneopterin 3'-triphosphate. 7,8-Dihydroneopterin 3'-triphosphate + H2O <=> 2,5-Diamino-6-(5'-triphosphoryl-3',4'-trihydroxy-2'-oxopentyl)-amino-4-oxopyrimidine (R04639, EC 3.5.4.16). Catalysed by GTP cyclohydrolase IA: folE.
Step 5: 7,8-Dihydroneopterin 3'-triphosphate <=> Dihydroneopterin phosphate. 7,8-Dihydroneopterin 3'-triphosphate + H2O <=> Dihydroneopterin phosphate + Diphosphate (R04638, EC 3.6.1.67). Catalysed by dihydroneopterin triphosphate diphosphatase: nudB (GUC22_09735).
Step 6: Dihydroneopterin phosphate <=> 7,8-Dihydroneopterin. Reaction R04621.
Alternative to steps 5-6: 7,8-Dihydroneopterin 3'-triphosphate <=> 7,8-Dihydroneopterin. 7,8-Dihydroneopterin 3'-triphosphate + 3 H2O <=> 7,8-Dihydroneopterin + 3 Orthophosphate (R04620, EC 3.1.3.1). Catalysed by alkaline phosphatase: phoA (GUC22_21125).
Step 7: 7,8-Dihydroneopterin <=> 6-(Hydroxymethyl)-7,8-dihydropterin. 7,8-Dihydroneopterin <=> Glycolaldehyde + 6-(Hydroxymethyl)-7,8-dihydropterin (R03504, EC 4.1.2.25). Catalysed by 7,8-dihydroneopterin aldolase/epimerase/oxygenase: folB (GUC22_03380).
Step 8: 6-(Hydroxymethyl)-7,8-dihydropterin <=> 6-Hydroxymethyl-7,8-dihydropterin diphosphate. ATP + 6-(Hydroxymethyl)-7,8-dihydropterin <=> AMP + 6-Hydroxymethyl-7,8-dihydropterin diphosphate (R03503, EC 2.7.6.3). Catalysed by 2-amino-4-hydroxy-6-hydroxymethyldihydropteridine diphosphokinase: folK (GUC22_22240).
Step 9: From the product of step 7: 6-(Hydroxymethyl)-7,8-dihydropterin <=> Dihydropteroate. 6-(Hydroxymethyl)-7,8-dihydropterin + 4-Aminobenzoate <=> Dihydropteroate + H2O (R03066, EC 2.5.1.15). Catalysed by dihydropteroate synthase: folP (GUC22_02760).
Step 10: From the product of step 8: 6-Hydroxymethyl-7,8-dihydropterin diphosphate <=> Dihydropteroate. 6-Hydroxymethyl-7,8-dihydropterin diphosphate + 4-Aminobenzoate <=> Diphosphate + Dihydropteroate (R03067, EC 2.5.1.15). Catalysed by dihydropteroate synthase: folP.
Step 11: Dihydropteroate <=> Dihydrofolate. ATP + Dihydropteroate + L-Glutamate <=> ADP + Orthophosphate + Dihydrofolate (R02237, EC 6.3.2.12, 6.3.2.17). Catalysed by dihydrofolate synthase / folylpolyglutamate synthase: folC (GUC22_07260).
Step 12: Dihydrofolate <=> Tetrahydrofolate. Tetrahydrofolate + NAD+ <=> Dihydrofolate + NADH + H+ (R00936, EC 1.5.1.3). Catalysed by dihydrofolate reductase: folA (GUC22_22805); dihydromonapterin reductase / dihydrofolate reductase: folM (GUC22_11695). Alternatively: Tetrahydrofolate + NADP+ <=> Dihydrofolate + NADPH + H+ (R00939, EC 1.5.1.3). Catalysed by dihydrofolate reductase: folA; dihydromonapterin reductase / dihydrofolate reductase: folM.

## De novo purine biosynthesis, PRPP + glutamine => IMP (module M00048, complete in this genome)
Step 1: 5-Phospho-alpha-D-ribose 1-diphosphate + L-Glutamine <=> 5-Phosphoribosylamine. 5-Phosphoribosylamine + Diphosphate + L-Glutamate <=> L-Glutamine + 5-Phospho-alpha-D-ribose 1-diphosphate + H2O (R01072, EC 2.4.2.14). Catalysed by amidophosphoribosyltransferase: purF (GUC22_07275).
Step 2: 5-Phosphoribosylamine <=> 5'-Phosphoribosylglycinamide. ATP + 5-Phosphoribosylamine + Glycine <=> ADP + Orthophosphate + 5'-Phosphoribosylglycinamide (R04144, EC 6.3.4.13). Catalysed by phosphoribosylamine---glycine ligase: purD (GUC22_25620).
Step 3: 5'-Phosphoribosylglycinamide <=> 5'-Phosphoribosyl-N-formylglycinamide. 10-Formyltetrahydrofolate + 5'-Phosphoribosylglycinamide <=> Tetrahydrofolate + 5'-Phosphoribosyl-N-formylglycinamide (R04325, EC 2.1.2.2). Catalysed by phosphoribosylglycinamide formyltransferase 1: purN (GUC22_06655). Alternatively: Formate + ATP + 5'-Phosphoribosylglycinamide <=> ADP + Orthophosphate + 5'-Phosphoribosyl-N-formylglycinamide (R06974, EC 6.3.1.21). Catalysed by phosphoribosylglycinamide formyltransferase 2: purT (GUC22_09810).
Step 4: 5'-Phosphoribosyl-N-formylglycinamide <=> 2-(Formamido)-N1-(5'-phosphoribosyl)acetamidine. ATP + 5'-Phosphoribosyl-N-formylglycinamide + L-Glutamine + H2O <=> ADP + Orthophosphate + 2-(Formamido)-N1-(5'-phosphoribosyl)acetamidine + L-Glutamate (R04463, EC 6.3.5.3). Catalysed by phosphoribosylformylglycinamidine synthase: purL (GUC22_06370).
Step 5: 2-(Formamido)-N1-(5'-phosphoribosyl)acetamidine <=> Aminoimidazole ribotide. ATP + 2-(Formamido)-N1-(5'-phosphoribosyl)acetamidine <=> ADP + Orthophosphate + Aminoimidazole ribotide (R04208, EC 6.3.3.1). Catalysed by phosphoribosylformylglycinamidine cyclo-ligase: purM (GUC22_06660).
Step 6: Aminoimidazole ribotide <=> 5-Carboxyamino-1-(5-phospho-D-ribosyl)imidazole. ATP + Aminoimidazole ribotide + HCO3- <=> ADP + Orthophosphate + 5-Carboxyamino-1-(5-phospho-D-ribosyl)imidazole (R07404, EC 6.3.4.18). Catalysed by 5-(carboxyamino)imidazole ribonucleotide synthase: purK (GUC22_20220).
Step 7: 5-Carboxyamino-1-(5-phospho-D-ribosyl)imidazole <=> 1-(5-Phospho-D-ribosyl)-5-amino-4-imidazolecarboxylate (R07405, EC 5.4.99.18). Catalysed by 5-(carboxyamino)imidazole ribonucleotide mutase: purE (GUC22_20215).
Step 8: 1-(5-Phospho-D-ribosyl)-5-amino-4-imidazolecarboxylate <=> 1-(5'-Phosphoribosyl)-5-amino-4-(N-succinocarboxamide)-imidazole. ATP + 1-(5-Phospho-D-ribosyl)-5-amino-4-imidazolecarboxylate + L-Aspartate <=> ADP + Orthophosphate + 1-(5'-Phosphoribosyl)-5-amino-4-(N-succinocarboxamide)-imidazole (R04591, EC 6.3.2.6). Catalysed by phosphoribosylaminoimidazole-succinocarboxamide synthase: purC (GUC22_06730).
Step 9: 1-(5'-Phosphoribosyl)-5-amino-4-(N-succinocarboxamide)-imidazole <=> 1-(5'-Phosphoribosyl)-5-amino-4-imidazolecarboxamide. 1-(5'-Phosphoribosyl)-5-amino-4-(N-succinocarboxamide)-imidazole <=> Fumarate + 1-(5'-Phosphoribosyl)-5-amino-4-imidazolecarboxamide (R04559, EC 4.3.2.2). Catalysed by adenylosuccinate lyase: purB (GUC22_15980).
Step 10: 1-(5'-Phosphoribosyl)-5-amino-4-imidazolecarboxamide <=> 1-(5'-Phosphoribosyl)-5-formamido-4-imidazolecarboxamide. 10-Formyltetrahydrofolate + 1-(5'-Phosphoribosyl)-5-amino-4-imidazolecarboxamide <=> Tetrahydrofolate + 1-(5'-Phosphoribosyl)-5-formamido-4-imidazolecarboxamide (R04560, EC 2.1.2.3). Catalysed by phosphoribosylaminoimidazolecarboxamide formyltransferase / IMP cyclohydrolase: purH (GUC22_25615).
Step 11: 1-(5'-Phosphoribosyl)-5-formamido-4-imidazolecarboxamide <=> IMP. IMP + H2O <=> 1-(5'-Phosphoribosyl)-5-formamido-4-imidazolecarboxamide (R01127, EC 3.5.4.10). Catalysed by phosphoribosylaminoimidazolecarboxamide formyltransferase / IMP cyclohydrolase: purH.

## Heme biosynthesis, plants and bacteria, glutamate => heme (module M00121, complete in this genome)
Step 1: L-Glutamate <=> L-Glutamyl-tRNA(Glu). tRNA(Glu) + L-Glutamate + ATP <=> L-Glutamyl-tRNA(Glu) + Diphosphate + AMP (R05578, EC 6.1.1.17). Catalysed by glutamyl-tRNA synthetase: gltX (GUC22_07050).
Step 2: L-Glutamyl-tRNA(Glu) <=> (S)-4-Amino-5-oxopentanoate. L-Glutamyl-tRNA(Glu) + NADPH + H+ <=> (S)-4-Amino-5-oxopentanoate + tRNA(Glu) + NADP+ (R04109, EC 1.2.1.70). Catalysed by glutamyl-tRNA reductase: hemA (GUC22_10440).
Step 3: (S)-4-Amino-5-oxopentanoate <=> 5-Aminolevulinate. 5-Aminolevulinate <=> (S)-4-Amino-5-oxopentanoate (R02272, EC 5.4.3.8). Catalysed by glutamate-1-semialdehyde 2,1-aminomutase: hemL (GUC22_22095).
Step 4: 5-Aminolevulinate <=> Porphobilinogen. 2 5-Aminolevulinate <=> Porphobilinogen + 2 H2O (R00036, EC 4.2.1.24). Catalysed by porphobilinogen synthase: hemB (GUC22_21195).
Step 5: Porphobilinogen <=> Hydroxymethylbilane. 4 Porphobilinogen + H2O <=> Hydroxymethylbilane + 4 Ammonia (R00084, EC 2.5.1.61). Catalysed by hydroxymethylbilane synthase: hemC (GUC22_26040).
Step 6: Hydroxymethylbilane <=> Uroporphyrinogen III. Hydroxymethylbilane <=> Uroporphyrinogen III + H2O (R03165, EC 4.2.1.75). Catalysed by uroporphyrinogen-III synthase: hemD (GUC22_26045).
Step 7: Uroporphyrinogen III <=> Coproporphyrinogen III. Uroporphyrinogen III <=> Coproporphyrinogen III + 4 CO2 (R03197, EC 4.1.1.37). Catalysed by uroporphyrinogen decarboxylase: hemE (GUC22_25660).
Step 8: Coproporphyrinogen III <=> Protoporphyrinogen IX. Coproporphyrinogen III + Oxygen <=> Protoporphyrinogen IX + 2 CO2 + 2 H2O (R03220, EC 1.3.3.3). Catalysed by coproporphyrinogen III oxidase: hemF (GUC22_06885). Alternatively: Coproporphyrinogen III + 2 S-Adenosyl-L-methionine <=> Protoporphyrinogen IX + 2 CO2 + 2 L-Methionine + 2 5'-Deoxyadenosine (R06895, EC 1.3.98.3). Catalysed by oxygen-independent coproporphyrinogen III oxidase: hemN (GUC22_26900).
Step 9: Protoporphyrinogen IX <=> Protoporphyrin. Protoporphyrinogen IX + 3 Quinone <=> Protoporphyrin + 3 Hydroquinone (R09489, EC 1.3.5.3). Catalysed by menaquinone-dependent protoporphyrinogen oxidase: hemG (GUC22_25830).
Step 10: Protoporphyrin <=> Heme. Reaction R00310.

## Pimeloyl-ACP biosynthesis, BioC-BioH pathway, malonyl-ACP => pimeloyl-ACP (module M00572, complete in this genome)
Step 1: Malonyl-[acyl-carrier protein] <=> Malonyl-[acp] methyl ester. S-Adenosyl-L-methionine + Malonyl-[acyl-carrier protein] <=> S-Adenosyl-L-homocysteine + Malonyl-[acp] methyl ester (R09543, EC 2.1.1.197). Catalysed by malonyl-CoA O-methyltransferase: bioC (GUC22_18505).
Step 2: Malonyl-[acp] methyl ester <=> 3-Ketoglutaryl-[acp] methyl ester. Malonyl-[acp] methyl ester + Malonyl-[acyl-carrier protein] <=> 3-Ketoglutaryl-[acp] methyl ester + CO2 + Acyl-carrier protein (R10115, EC 2.3.1.41). Catalysed by 3-oxoacyl-[acyl-carrier-protein] synthase I: fabB.
Step 3: 3-Ketoglutaryl-[acp] methyl ester <=> 3-Hydroxyglutaryl-[acp] methyl ester. 3-Ketoglutaryl-[acp] methyl ester + NADPH + H+ <=> 3-Hydroxyglutaryl-[acp] methyl ester + NADP+ (R10116, EC 1.1.1.100). Catalysed by 3-oxoacyl-[acyl-carrier protein] reductase: GUC22_12640.
Step 4: 3-Hydroxyglutaryl-[acp] methyl ester <=> Enoylglutaryl-[acp] methyl ester. 3-Hydroxyglutaryl-[acp] methyl ester <=> Enoylglutaryl-[acp] methyl ester + H2O (R10117, EC 4.2.1.59). Catalysed by 3-hydroxyacyl-[acyl-carrier-protein] dehydratase: fabZ.
Step 5: Enoylglutaryl-[acp] methyl ester <=> Glutaryl-[acp] methyl ester. Enoylglutaryl-[acp] methyl ester + NADPH + H+ <=> Glutaryl-[acp] methyl ester + NADP+ (R10118, EC 1.3.1.10). Catalysed by enoyl-[acyl-carrier protein] reductase I: fabI.
Step 6: Glutaryl-[acp] methyl ester <=> 3-Ketopimeloyl-[acp] methyl ester. Glutaryl-[acp] methyl ester + Malonyl-[acyl-carrier protein] <=> 3-Ketopimeloyl-[acp] methyl ester + CO2 + Acyl-carrier protein (R10119, EC 2.3.1.41). Catalysed by 3-oxoacyl-[acyl-carrier-protein] synthase I: fabB.
Step 7: 3-Ketopimeloyl-[acp] methyl ester <=> 3-Hydroxypimeloyl-[acp] methyl ester. 3-Ketopimeloyl-[acp] methyl ester + NADPH + H+ <=> 3-Hydroxypimeloyl-[acp] methyl ester + NADP+ (R10120, EC 1.1.1.100). Catalysed by 3-oxoacyl-[acyl-carrier protein] reductase: GUC22_12640.
Step 8: 3-Hydroxypimeloyl-[acp] methyl ester <=> Enoylpimeloyl-[acp] methyl ester. 3-Hydroxypimeloyl-[acp] methyl ester <=> Enoylpimeloyl-[acp] methyl ester + H2O (R10121, EC 4.2.1.59). Catalysed by 3-hydroxyacyl-[acyl-carrier-protein] dehydratase: fabZ.
Step 9: Enoylpimeloyl-[acp] methyl ester <=> Pimeloyl-[acyl-carrier protein] methyl ester. Enoylpimeloyl-[acp] methyl ester + NADPH + H+ <=> Pimeloyl-[acyl-carrier protein] methyl ester + NADP+ (R10122, EC 1.3.1.10). Catalysed by enoyl-[acyl-carrier protein] reductase I: fabI.
